# Cardiolipin Biosynthesis CL(22:6(4Z,7Z,10Z,13Z,16Z,19Z)/20:3(11Z,14Z,17Z)/18:2(9Z,12Z)/20:3(11Z,14Z,17Z)) (SMP0335100)

Organism: Mus musculus
Category: Metabolite Pathway / Metabolic

## Summary
Cardiolipin (CL) is an important component of the inner mitochondrial membrane where it constitutes about 20% of the total lipid composition. It is essential for the optimal function of numerous enzymes that are involved in mitochondrial energy metabolism (Wikipedia). Cardiolipin biosynthesis occurs mainly in the mitochondria, but there also exists an alternative synthesis route for CDP-diacylglycerol that takes place in the endoplasmic reticulum. This second route may supplement this pathway. All membrane-localized enzymes are coloured dark green in the image. First, dihydroxyacetone phosphate (or glycerone phosphate) from glycolysis is used by the cytosolic enzyme glycerol-3-phosphate dehydrogenase [NAD(+)] to synthesize sn-glycerol 3-phosphate. Second, the mitochondrial outer membrane enzyme glycerol-3-phosphate acyltransferase esterifies an acyl-group to the sn-1 position of sn-glycerol 3-phosphate to form 1-acyl-sn-glycerol 3-phosphate (lysophosphatidic acid or LPA). Third, the enzyme 1-acyl-sn-glycerol-3-phosphate acyltransferase converts LPA into phosphatidic acid (PA or 1,2-diacyl-sn-glycerol 3-phosphate) by esterifying an acyl-group to the sn-2 position of the glycerol backbone. PA is then transferred to the inner mitochondrial membrane to continue cardiolipin synthesis. Fourth, magnesium-dependent phosphatidate cytidylyltransferase catalyzes the conversion of PA into CDP-diacylglycerol. Fifth, CDP-diacylglycerol--glycerol-3-phosphate 3-phosphatidyltransferase synthesizes phosphatidylglycerophosphate (PGP). Sixth, phosphatidylglycerophosphatase and protein-tyrosine phosphatase dephosphorylates PGP to form phosphatidylglycerol (PG). Last, cardiolipin synthase catalyzes the synthesis of cardiolipin by transferring a phosphatidyl group from a second CDP-diacylglycerol to PG. It requires a divalent metal cation cofactor.

## Reactions among these elements
1. Dihydroxyacetone phosphate + NADH => Glycerol 3-phosphate + NAD; catalyst: Glycerol-3-phosphate dehydrogenase [NAD(+)], cytoplasmic (Gpd1)
2. Docosahexaenoyl-CoA + Glycerol 3-phosphate => Coenzyme A + LysoPA(22:6(4Z,7Z,10Z,13Z,16Z,19Z)/0:0); catalyst: Glycerol-3-phosphate acyltransferase (Gpam)

## Proteins
Glycerol-3-phosphate dehydrogenase [NAD(+)], cytoplasmic (Gpd1, P13707); Glycerol-3-phosphate dehydrogenase [NAD(+)], cytoplasmic (Gpd1, Q5DTS5); 1-Acyl-sn-glycerol-3-phosphate acyltransferase epsilon (Agpat5, Q9D1E8); 1-acyl-sn-glycerol-3-phosphate acyltransferase epsilon (Agpat5, Q8CGN6); Phosphatidate cytidylyltransferase 2 (Cds2, Q99L43); Phosphatidate cytidylyltransferase 2 (Cds2, Q6NSU1); CDP-diacylglycerol--glycerol-3-phosphate 3-phosphatidyltransferase, mitochondrial (Pgs1, Q8BHF7); CDP-diacylglycerol--glycerol-3-phosphate 3-phosphatidyltransferase, mitochondrial (Pgs1, Q8R4R7); Phosphatidylglycerophosphatase and protein-tyrosine phosphatase 1 (Ptpmt1, Q66GT5); Phosphatidylglycerophosphatase and protein-tyrosine phosphatase 1 (Ptpmt1, Q9D622); Glycerol-3-phosphate acyltransferase; Cardiolipin synthase

## Genes in the diagram
Gpam, Crls1

## Metabolites
Coenzyme A; Cytidine monophosphate; Cytidine triphosphate; Dihydroxyacetone phosphate; Docosahexaenoyl-CoA; Eicosatrienoyl-CoA; Glycerol 3-phosphate; Hydrogen Ion; LysoPA(22:6(4Z,7Z,10Z,13Z,16Z,19Z)/0:0); NAD; NADH; PG(16:0/16:0); Phosphate; Pyrophosphate; Water

## References
PMID 3027100, PMID 3755721, PMID 3015943, PMID 1721057, PMID 16682971, PMID 16141072